# Fluorobenzoate degradation - Kitasatospora sp. NA04385
KEGG pathway kis00364
Organism: Kitasatospora sp. NA04385 (Prokaryotes > Bacteria > Actinomycetota > Kitasatospora)
Projected from a reference pathway through KEGG orthologs, so not all of it need apply to this organism.
Only part of this genome's gene assignments is listed here.
Class: Metabolism > Xenobiotics biodegradation and metabolism

## Reactions
5-Fluoromuconolactone => 2-Maleylacetate. 5-Fluoromuconolactone + H2O <=> 2-Maleylacetate + Hydrofluoric acid (R08120, EC 3.1.1.45). Catalysed by carboxymethylenebutenolidase: HUT16_33615.
4-Fluoromuconolactone => 2-Maleylacetate. 4-Fluoromuconolactone + H2O <=> 2-Maleylacetate + Hydrofluoric acid (R08121, EC 3.1.1.45). Catalysed by carboxymethylenebutenolidase: HUT16_33615.
